Cardiolipin Biosynthesis CL(a-13:0/i-14:0/i-21:0/i-14:0)[rac] (SMP0389727)

Organism: Homo sapiens
Category: Metabolite Pathway / Metabolic

Description
Cardiolipin (CL) is an important component of the inner mitochondrial membrane where it constitutes about 20% of the total lipid composition. It is essential for the optimal function of numerous enzymes that are involved in mitochondrial energy metabolism (Wikipedia). Cardiolipin biosynthesis occurs mainly in the mitochondria, but there also exists an alternative synthesis route for CDP-diacylglycerol that takes place in the endoplasmic reticulum. This second route may supplement this pathway. All membrane-localized enzymes are coloured dark green in the image. First, dihydroxyacetone phosphate (or glycerone phosphate) from glycolysis is used by the cytosolic enzyme glycerol-3-phosphate dehydrogenase [NAD(+)] to synthesize sn-glycerol 3-phosphate. Second, the mitochondrial outer membrane enzyme glycerol-3-phosphate acyltransferase esterifies an acyl-group to the sn-1 position of sn-glycerol 3-phosphate to form 1-acyl-sn-glycerol 3-phosphate (lysophosphatidic acid or LPA). Third, the enzyme 1-acyl-sn-glycerol-3-phosphate acyltransferase converts LPA into phosphatidic acid (PA or 1,2-diacyl-sn-glycerol 3-phosphate) by esterifying an acyl-group to the sn-2 position of the glycerol backbone. PA is then transferred to the inner mitochondrial membrane to continue cardiolipin synthesis. Fourth, magnesium-dependent phosphatidate cytidylyltransferase catalyzes the conversion of PA into CDP-diacylglycerol. Fifth, CDP-diacylglycerol--glycerol-3-phosphate 3-phosphatidyltransferase synthesizes phosphatidylglycerophosphate (PGP). Sixth, phosphatidylglycerophosphatase and protein-tyrosine phosphatase dephosphorylates PGP to form phosphatidylglycerol (PG). Last, cardiolipin synthase catalyzes the synthesis of cardiolipin by transferring a phosphatidyl group from a second CDP-diacylglycerol to PG. It requires a divalent metal cation cofactor.

Reactions among these elements
1. Dihydroxyacetone phosphate + NADH => Glycerol 3-phosphate + NAD; catalyst: Glycerol-3-phosphate dehydrogenase [NAD(+)], cytoplasmic (GPD1)
2. Anteisotridecanoyl-CoA + Glycerol 3-phosphate => Coenzyme A + LysoPA(a-13:0/0:0); catalyst: Glycerol-3-phosphate acyltransferase (GPAM)
3. LysoPA(a-13:0/0:0) + Isotetradecanoyl-CoA => PA(a-13:0/i-14:0) + Coenzyme A; catalyst: 1-Acyl-sn-glycerol-3-phosphate acyltransferase epsilon (AGPAT5)
4. Cytidine triphosphate + PA(a-13:0/i-14:0) => Pyrophosphate + CDP-DG(a-13:0/i-14:0); catalyst: Phosphatidate cytidylyltransferase 2 (CDS2)
5. CDP-DG(a-13:0/i-14:0) + Glycerol 3-phosphate => PGP(a-13:0/i-14:0) + Cytidine monophosphate; catalyst: CDP-diacylglycerol--glycerol-3-phosphate 3-phosphatidyltransferase, mitochondrial (PGS1)

Proteins
Glycerol-3-phosphate dehydrogenase [NAD(+)], cytoplasmic (GPD1, P21695); 1-Acyl-sn-glycerol-3-phosphate acyltransferase epsilon (AGPAT5, Q9NUQ2); Phosphatidate cytidylyltransferase 2 (CDS2, O95674); CDP-diacylglycerol--glycerol-3-phosphate 3-phosphatidyltransferase, mitochondrial (PGS1, Q32NB8); Phosphatidylglycerophosphatase and protein-tyrosine phosphatase 1 (PTPMT1, Q8WUK0); Cardiolipin synthase (CRLS1, Q9UJA2); Glycerol-3-phosphate acyltransferase

Genes in the diagram
GPAM

Metabolites
Anteisotridecanoyl-CoA; CDP-DG(a-13:0/i-14:0); CDP-DG(i-21:0/i-14:0); Coenzyme A; Cytidine monophosphate; Cytidine triphosphate; Dihydroxyacetone phosphate; Glycerol 3-phosphate; Hydrogen Ion; Isotetradecanoyl-CoA; LysoPA(a-13:0/0:0); NAD; NADH; PA(a-13:0/i-14:0); PG(16:0/16:0); PGP(a-13:0/i-14:0); Phosphate; Pyrophosphate; Water

References
PMID 16678169, PMID 21173190, PMID 22409430, PMID 18238778, PMID 16460752, PMID 24549054, PMID 7772607, PMID 14702039, PMID 17974005